Biotin metabolism - Bacillus sp. E25
KEGG pathway baez00780
Organism: Bacillus sp. E25 (Prokaryotes > Bacteria > Bacilli > Bacillus)
Genes are placed on KEGG's reference pathway by orthology. The organism may not use every step.
Class: Metabolism > Metabolism of cofactors and vitamins

## Pimeloyl-ACP biosynthesis, BioC-BioH pathway, malonyl-ACP => pimeloyl-ACP (module M00572, complete in this genome)
(1) Malonyl-[acyl-carrier protein] => Malonyl-[acp] methyl ester. S-Adenosyl-L-methionine + Malonyl-[acyl-carrier protein] <=> S-Adenosyl-L-homocysteine + Malonyl-[acp] methyl ester (R09543, EC 2.1.1.197). Catalysed by malonyl-CoA O-methyltransferase: bioC (DPQ26_23505).
(2) Malonyl-[acp] methyl ester => 3-Ketoglutaryl-[acp] methyl ester. Malonyl-[acp] methyl ester + Malonyl-[acyl-carrier protein] <=> 3-Ketoglutaryl-[acp] methyl ester + CO2 + Acyl-carrier protein (R10115, EC 2.3.1.179). Catalysed by 3-oxoacyl-[acyl-carrier-protein] synthase II: fabF (DPQ26_06360), DPQ26_18440.
(3) 3-Ketoglutaryl-[acp] methyl ester => 3-Hydroxyglutaryl-[acp] methyl ester. 3-Ketoglutaryl-[acp] methyl ester + NADPH + H+ <=> 3-Hydroxyglutaryl-[acp] methyl ester + NADP+ (R10116, EC 1.1.1.100). Catalysed by 3-oxoacyl-[acyl-carrier protein] reductase: DPQ26_09340, DPQ26_12280, fabG (DPQ26_18470), DPQ26_19490, fabG (DPQ26_20600), DPQ26_21815, fabG (DPQ26_22140), DPQ26_26005.
(4) 3-Hydroxyglutaryl-[acp] methyl ester => Enoylglutaryl-[acp] methyl ester. 3-Hydroxyglutaryl-[acp] methyl ester <=> Enoylglutaryl-[acp] methyl ester + H2O (R10117, EC 4.2.1.59). Catalysed by 3-hydroxyacyl-[acyl-carrier-protein] dehydratase: DPQ26_15915, fabZ (DPQ26_18460), DPQ26_29360.
(5) Enoylglutaryl-[acp] methyl ester => Glutaryl-[acp] methyl ester. Enoylglutaryl-[acp] methyl ester + NADPH + H+ <=> Glutaryl-[acp] methyl ester + NADP+ (R10118, EC 1.3.1.10). Catalysed by enoyl-[acyl-carrier protein] reductase I: fabI (DPQ26_06590).
(6) Glutaryl-[acp] methyl ester => 3-Ketopimeloyl-[acp] methyl ester. Glutaryl-[acp] methyl ester + Malonyl-[acyl-carrier protein] <=> 3-Ketopimeloyl-[acp] methyl ester + CO2 + Acyl-carrier protein (R10119, EC 2.3.1.179). Catalysed by 3-oxoacyl-[acyl-carrier-protein] synthase II: fabF, DPQ26_18440.
(7) 3-Ketopimeloyl-[acp] methyl ester => 3-Hydroxypimeloyl-[acp] methyl ester. 3-Ketopimeloyl-[acp] methyl ester + NADPH + H+ <=> 3-Hydroxypimeloyl-[acp] methyl ester + NADP+ (R10120, EC 1.1.1.100). Catalysed by 3-oxoacyl-[acyl-carrier protein] reductase: DPQ26_09340, DPQ26_12280, fabG, DPQ26_19490, DPQ26_21815, DPQ26_26005.
(8) 3-Hydroxypimeloyl-[acp] methyl ester => Enoylpimeloyl-[acp] methyl ester. 3-Hydroxypimeloyl-[acp] methyl ester <=> Enoylpimeloyl-[acp] methyl ester + H2O (R10121, EC 4.2.1.59). Catalysed by 3-hydroxyacyl-[acyl-carrier-protein] dehydratase: DPQ26_15915, fabZ, DPQ26_29360.
(9) Enoylpimeloyl-[acp] methyl ester => Pimeloyl-[acyl-carrier protein] methyl ester. Enoylpimeloyl-[acp] methyl ester + NADPH + H+ <=> Pimeloyl-[acyl-carrier protein] methyl ester + NADP+ (R10122, EC 1.3.1.10). Catalysed by enoyl-[acyl-carrier protein] reductase I: fabI.
(10) Pimeloyl-[acyl-carrier protein] methyl ester => Pimeloyl-[acyl-carrier protein]. Pimeloyl-[acyl-carrier protein] methyl ester + H2O <=> Pimeloyl-[acyl-carrier protein] + Methanol (R09725, EC 3.1.1.85). Catalysed by pimeloyl-[acyl-carrier protein] methyl ester esterase: DPQ26_23510.

## Biotin biosynthesis, pimeloyl-ACP/CoA => biotin (module M00123, complete in this genome)
(1) Pimeloyl-[acyl-carrier protein] => 8-Amino-7-oxononanoate. Pimeloyl-[acyl-carrier protein] + L-Alanine <=> 8-Amino-7-oxononanoate + Acyl-carrier protein + CO2 (R10124, EC 2.3.1.47). Catalysed by 8-amino-7-oxononanoate synthase: bioF (DPQ26_23515).
(2) New starting compound: Pimeloyl-CoA => 8-Amino-7-oxononanoate. Pimeloyl-CoA + L-Alanine <=> 8-Amino-7-oxononanoate + CoA + CO2 (R03210, EC 2.3.1.47). Catalysed by 8-amino-7-oxononanoate synthase: bioF.
(3) 8-Amino-7-oxononanoate => 7,8-Diaminononanoate. S-Adenosyl-L-methionine + 8-Amino-7-oxononanoate <=> S-Adenosyl-4-methylthio-2-oxobutanoate + 7,8-Diaminononanoate (R03231, EC 2.6.1.62). Catalysed by adenosylmethionine---8-amino-7-oxononanoate aminotransferase: DPQ26_23525.
(4) 7,8-Diaminononanoate => Dethiobiotin. ATP + 7,8-Diaminononanoate + CO2 <=> ADP + Orthophosphate + Dethiobiotin (R03182, EC 6.3.3.3). Catalysed by dethiobiotin synthetase: bioD (DPQ26_23520).
(5) Dethiobiotin => Biotin. Dethiobiotin + Sulfur donor + 2 S-Adenosyl-L-methionine + 2 e- + 2 H+ <=> Biotin + 2 L-Methionine + 2 5'-Deoxyadenosine (R01078, EC 2.8.1.6). Catalysed by biotin synthase: DPQ26_23500.

## Further reactions
* 8-Amino-7-(carboxyamino)nonanoate => Dethiobiotin. 8-Amino-7-(carboxyamino)nonanoate + ATP <=> Dethiobiotin + ADP + Orthophosphate (R12934, EC 6.3.3.3). Catalysed by dethiobiotin synthetase: bioD.
* Biotin => Biotinyl-5'-AMP. ATP + Biotin <=> Diphosphate + Biotinyl-5'-AMP (R01074, EC 6.3.4.15). Catalysed by BirA family transcriptional regulator, biotin operon repressor / biotin---[acetyl-CoA-carboxylase] ligase: DPQ26_08095.
* Biotinyl-5'-AMP => Holo-[carboxylase]. Biotinyl-5'-AMP + Apo-[carboxylase] <=> AMP + Holo-[carboxylase] (R05145, EC 6.3.4.15). Catalysed by BirA family transcriptional regulator, biotin operon repressor / biotin---[acetyl-CoA-carboxylase] ligase: DPQ26_08095.

## Modules complete in this genome
* Biotin biosynthesis, pimeloyl-ACP/CoA => biotin (M00123)
* Pimeloyl-ACP biosynthesis, BioC-BioH pathway, malonyl-ACP => pimeloyl-ACP (M00572)
